One subsystem of EMBL GEMs Bacteroides fluxus YIT 12057, a genome-scale metabolic model of Bacteroides fluxus YIT 12057: 109 reactions and 31 genes.
The model file names no subsystems; reactions are grouped by the subsystem or pathway that their identifiers have in BiGG, VMH, KEGG or MetaCyc, so a group may be only a fragment of its pathway.

1. 3-oxoacyl-[acyl-carrier-protein] reductase (n-C4:0), EC 1.1.1.100
   Acetoacetyl-ACP + H+ + NADPH <=> (3R)-3-Hydroxyacyl-[acyl-carrier protein] + NADP+  (cytosol)
   Genes: fabG [WP_009124554_1] or HMPREF9446_RS06870 [WP_009124819_1] or HMPREF9446_RS06920 [WP_009124844_1] or HMPREF9446_RS10095 [WP_009125537_1] or HMPREF9446_RS06975 [WP_039968773_1]

2. 3-hydroxyacyl-[acyl-carrier-protein] dehydratase (n-C4:0), EC 4.2.1.58
   (3R)-3-Hydroxyacyl-[acyl-carrier protein] => But-2-enoyl-[acyl-carrier protein] + H2O  (cytosol)

3. Enoyl-[acyl-carrier-protein] reductase (NADH) (n-C4:0), EC 2.3.1.-
   But-2-enoyl-[acyl-carrier protein] + H+ + NADH => Butyryl-ACP (n-C4:0ACP) + NAD+  (cytosol)
   Genes: HMPREF9446_RS08930 [WP_009125270_1] or HMPREF9446_RS16540 [WP_009126904_1]

4. 3-oxoacyl-[acyl-carrier-protein] synthase (n-C6:0), EC 2.3.1.86
   Butyryl-ACP (n-C4:0ACP) + H+ + Malonyl-[acyl-carrier protein] => 3-Oxohexanoyl-[acyl-carrier protein] + Acyl carrier protein + CO2  (cytosol)
   Genes: HMPREF9446_RS09670 [WP_009125436_1] or fabF [WP_009126347_1]

5. 3-oxoacyl-[acyl-carrier-protein] reductase (n-C6:0), EC 2.3.1.86
   3-Oxohexanoyl-[acyl-carrier protein] + H+ + NADPH <=> (R)-3-Hydroxyhexanoyl-[acyl-carrier protein] + NADP+  (cytosol)
   Genes: fabG [WP_009124554_1] or HMPREF9446_RS06870 [WP_009124819_1] or HMPREF9446_RS06920 [WP_009124844_1] or HMPREF9446_RS10095 [WP_009125537_1] or HMPREF9446_RS06975 [WP_039968773_1]

6. 3-hydroxyacyl-[acyl-carrier-protein] dehydratase (n-C6:0), EC 4.2.1.59
   (R)-3-Hydroxyhexanoyl-[acyl-carrier protein] => H2O + Trans-Hex-2-enoyl-[acyl-carrier protein]  (cytosol)

7. Enoyl-[acyl-carrier-protein] reductase (NADH) (n-C6:0), EC 2.3.1.-
   H+ + NADH + Trans-Hex-2-enoyl-[acyl-carrier protein] => Hexanoyl-ACP (n-C6:0ACP) + NAD+  (cytosol)
   Genes: HMPREF9446_RS08930 [WP_009125270_1] or HMPREF9446_RS16540 [WP_009126904_1]

8. 3-oxoacyl-[acyl-carrier-protein] synthase (n-C8:0), EC 2.3.1.86
   H+ + Hexanoyl-ACP (n-C6:0ACP) + Malonyl-[acyl-carrier protein] => 3-Oxooctanoyl-[acyl-carrier protein] + Acyl carrier protein + CO2  (cytosol)
   Genes: HMPREF9446_RS09670 [WP_009125436_1] or fabF [WP_009126347_1]

9. 3-oxoacyl-[acyl-carrier-protein] reductase (n-C8:0), EC 2.3.1.86
   3-Oxooctanoyl-[acyl-carrier protein] + H+ + NADPH <=> (R)-3-Hydroxyoctanoyl-[acyl-carrier protein] + NADP+  (cytosol)
   Genes: fabG [WP_009124554_1] or HMPREF9446_RS06870 [WP_009124819_1] or HMPREF9446_RS06920 [WP_009124844_1] or HMPREF9446_RS10095 [WP_009125537_1] or HMPREF9446_RS06975 [WP_039968773_1]

10. 3-hydroxyacyl-[acyl-carrier-protein] dehydratase (n-C8:0), EC 4.2.1.59
   (R)-3-Hydroxyoctanoyl-[acyl-carrier protein] => H2O + Trans-Oct-2-enoyl-[acyl-carrier protein]  (cytosol)

11. Enoyl-[acyl-carrier-protein] reductase (NADH) (n-C8:0), EC 2.3.1.-
   H+ + NADH + Trans-Oct-2-enoyl-[acyl-carrier protein] => NAD+ + Octanoyl-ACP (n-C8:0ACP)  (cytosol)
   Genes: HMPREF9446_RS08930 [WP_009125270_1] or HMPREF9446_RS16540 [WP_009126904_1]

12. 3-oxoacyl-[acyl-carrier-protein] synthase (n-C10:0), EC 2.3.1.86
   H+ + Malonyl-[acyl-carrier protein] + Octanoyl-ACP (n-C8:0ACP) => 3-Oxodecanoyl-[acyl-carrier protein] + Acyl carrier protein + CO2  (cytosol)
   Genes: HMPREF9446_RS09670 [WP_009125436_1] or fabF [WP_009126347_1]

13. 3-oxoacyl-[acyl-carrier-protein] reductase (n-C10:0), EC 2.3.1.86
   3-Oxodecanoyl-[acyl-carrier protein] + H+ + NADPH <=> (R)-3-Hydroxydecanoyl-[acyl-carrier protein] + NADP+  (cytosol)
   Genes: fabG [WP_009124554_1] or HMPREF9446_RS06870 [WP_009124819_1] or HMPREF9446_RS06920 [WP_009124844_1] or HMPREF9446_RS10095 [WP_009125537_1] or HMPREF9446_RS06975 [WP_039968773_1]

14. 3-hydroxyacyl-[acyl-carrier-protein] dehydratase (n-C10:0), EC 4.2.1.59
   (R)-3-Hydroxydecanoyl-[acyl-carrier protein] => H2O + Trans-Dec-2-enoyl-[acyl-carrier protein]  (cytosol)

15. Enoyl-[acyl-carrier-protein] reductase (NADH) (n-C10:0), EC 2.3.1.-
   H+ + NADH + Trans-Dec-2-enoyl-[acyl-carrier protein] => Decanoyl-ACP (n-C10:0ACP) + NAD+  (cytosol)
   Genes: HMPREF9446_RS08930 [WP_009125270_1] or HMPREF9446_RS16540 [WP_009126904_1]

16. 3-oxoacyl-[acyl-carrier-protein] synthase (n-C12:0), EC 2.3.1.86
   Decanoyl-ACP (n-C10:0ACP) + H+ + Malonyl-[acyl-carrier protein] => 3-Oxododecanoyl-[acyl-carrier protein] + Acyl carrier protein + CO2  (cytosol)
   Genes: HMPREF9446_RS09670 [WP_009125436_1] or fabF [WP_009126347_1]

17. 3-oxoacyl-[acyl-carrier-protein] reductase (n-C12:0), EC 2.3.1.86
   3-Oxododecanoyl-[acyl-carrier protein] + H+ + NADPH <=> (R)-3-Hydroxydodecanoyl-[acyl-carrier protein] + NADP+  (cytosol)
   Genes: fabG [WP_009124554_1] or HMPREF9446_RS06870 [WP_009124819_1] or HMPREF9446_RS06920 [WP_009124844_1] or HMPREF9446_RS10095 [WP_009125537_1] or HMPREF9446_RS06975 [WP_039968773_1]

18. 3-hydroxyacyl-[acyl-carrier-protein] dehydratase (n-C12:0), EC 4.2.1.59
   (R)-3-Hydroxydodecanoyl-[acyl-carrier protein] => H2O + Trans-Dodec-2-enoyl-[acyl-carrier protein]  (cytosol)

19. Enoyl-[acyl-carrier-protein] reductase (NADH) (n-C12:0), EC 2.3.1.-
   H+ + NADH + Trans-Dodec-2-enoyl-[acyl-carrier protein] => Dodecanoyl-ACP (n-C12:0ACP) + NAD+  (cytosol)
   Genes: HMPREF9446_RS08930 [WP_009125270_1] or HMPREF9446_RS16540 [WP_009126904_1]

20. 3-oxoacyl-[acyl-carrier-protein] synthase (n-C14:0), EC 2.3.1.86
   Dodecanoyl-ACP (n-C12:0ACP) + H+ + Malonyl-[acyl-carrier protein] => 3-Oxotetradecanoyl-[acyl-carrier protein] + Acyl carrier protein + CO2  (cytosol)
   Genes: HMPREF9446_RS09670 [WP_009125436_1] or fabF [WP_009126347_1]

21. 3-oxoacyl-[acyl-carrier-protein] reductase (n-C14:0), EC 2.3.1.86
   3-Oxotetradecanoyl-[acyl-carrier protein] + H+ + NADPH <=> (R)-3-Hydroxytetradecanoyl-[acyl-carrier protein] + NADP+  (cytosol)
   Genes: fabG [WP_009124554_1] or HMPREF9446_RS06870 [WP_009124819_1] or HMPREF9446_RS06920 [WP_009124844_1] or HMPREF9446_RS10095 [WP_009125537_1] or HMPREF9446_RS06975 [WP_039968773_1]

22. 3-hydroxyacyl-[acyl-carrier-protein] dehydratase (n-C14:0), EC 4.2.1.59
   (R)-3-Hydroxytetradecanoyl-[acyl-carrier protein] => H2O + Trans-Tetradec-2-enoyl-[acyl-carrier protein]  (cytosol)

23. Enoyl-[acyl-carrier-protein] reductase (NADH) (n-C14:0), EC 2.3.1.-
   H+ + NADH + Trans-Tetradec-2-enoyl-[acyl-carrier protein] => Myristoyl-ACP (n-C14:0ACP) + NAD+  (cytosol)
   Genes: HMPREF9446_RS08930 [WP_009125270_1] or HMPREF9446_RS16540 [WP_009126904_1]

24. 3-oxoacyl-[acyl-carrier-protein] synthase (n-C16:0), EC 2.3.1.86
   H+ + Malonyl-[acyl-carrier protein] + Myristoyl-ACP (n-C14:0ACP) => 3-Oxohexadecanoyl-[acyl-carrier protein] + Acyl carrier protein + CO2  (cytosol)
   Genes: HMPREF9446_RS09670 [WP_009125436_1] or fabF [WP_009126347_1]

25. 3-oxoacyl-[acyl-carrier-protein] reductase (n-C16:0), EC 2.3.1.86
   3-Oxohexadecanoyl-[acyl-carrier protein] + H+ + NADPH <=> R-3-hydroxypalmitoyl-[acyl-carrier protein] + NADP+  (cytosol)
   Genes: fabG [WP_009124554_1] or HMPREF9446_RS06870 [WP_009124819_1] or HMPREF9446_RS06920 [WP_009124844_1] or HMPREF9446_RS10095 [WP_009125537_1] or HMPREF9446_RS06975 [WP_039968773_1]

26. 3-hydroxyacyl-[acyl-carrier-protein] dehydratase (n-C16:0), EC 4.2.1.59
   R-3-hydroxypalmitoyl-[acyl-carrier protein] => H2O + Trans-Hexadec-2-enoyl-[acyl-carrier protein]  (cytosol)

27. Enoyl-[acyl-carrier-protein] reductase (NADH) (n-C16:0), EC 1.3.1.9
   H+ + NADH + Trans-Hexadec-2-enoyl-[acyl-carrier protein] => NAD+ + Palmitoyl-ACP (n-C16:0ACP)  (cytosol)
   Genes: HMPREF9446_RS08930 [WP_009125270_1] or HMPREF9446_RS16540 [WP_009126904_1]

28. 3-oxoacyl-[acyl-carrier-protein] synthase (n-C18:0), EC 2.3.1.41
   H+ + Malonyl-[acyl-carrier protein] + Palmitoyl-ACP (n-C16:0ACP) => 3-Oxooctadecanoyl-[acyl-carrier protein] + Acyl carrier protein + CO2  (cytosol)
   Genes: HMPREF9446_RS09670 [WP_009125436_1] or fabF [WP_009126347_1]

29. 3-oxoacyl-[acyl-carrier-protein] reductase (n-C18:0), EC 1.1.1.100
   3-Oxooctadecanoyl-[acyl-carrier protein] + H+ + NADPH <=> (R)-3-Hydroxyoctadecanoyl-[acyl-carrier protein] + NADP+  (cytosol)
   Genes: fabG [WP_009124554_1] or HMPREF9446_RS06870 [WP_009124819_1] or HMPREF9446_RS06920 [WP_009124844_1] or HMPREF9446_RS10095 [WP_009125537_1] or HMPREF9446_RS06975 [WP_039968773_1]

30. 3-hydroxyacyl-[acyl-carrier-protein] dehydratase (n-C18:0), EC 4.2.1.61
   (R)-3-Hydroxyoctadecanoyl-[acyl-carrier protein] => H2O + Trans-octadec-2-enoyl-[acyl-carrier protein]  (cytosol)

31. Enoyl-[acyl-carrier-protein] reductase (NADH) (n-C18:0), EC 1.3.1.9
   H+ + NADH + Trans-octadec-2-enoyl-[acyl-carrier protein] => NAD+ + Octadecanoyl-ACP (n-C18:0ACP)  (cytosol)
   Genes: HMPREF9446_RS08930 [WP_009125270_1] or HMPREF9446_RS16540 [WP_009126904_1]

32. Enoyl-[acyl-carrier-protein] reductase (NADPH) (n-C18:0), EC 1.3.1.10
   H+ + NADPH + Trans-octadec-2-enoyl-[acyl-carrier protein] => NADP+ + Octadecanoyl-ACP (n-C18:0ACP)  (cytosol)
   Genes: HMPREF9446_RS08930 [WP_009125270_1]

33. Acyl-[acyl-carrier-protein] synthetase (n-C14:0), EC 6.2.1.20
   Acyl carrier protein + ATP + Tetradecanoate (n-C14:0) => AMP + Myristoyl-ACP (n-C14:0ACP) + Diphosphate  (cytosol)
   Genes: HMPREF9446_RS02220 [WP_009123757_1]

34. Acyl-[acyl-carrier-protein] synthetase  (n-C14:1), EC 6.2.1.20
   Acyl carrier protein + ATP + Tetradecenoate (n-C14:1) => AMP + Diphosphate + Cis-tetradec-7-enoyl-[acyl-carrier protein] (n-C14:1)  (cytosol)
   Genes: HMPREF9446_RS02220 [WP_009123757_1]

35. 3-oxoacyl-[acyl-carrier-protein] synthase (n-C16:1), EC 2.3.1.41
   H+ + Malonyl-[acyl-carrier protein] + Cis-tetradec-7-enoyl-[acyl-carrier protein] (n-C14:1) => 3-oxo-cis-palm-9-eoyl-[acyl-carrier protein] + Acyl carrier protein + CO2  (cytosol)
   Genes: HMPREF9446_RS09670 [WP_009125436_1] or fabF [WP_009126347_1]

36. 3-oxoacyl-[acyl-carrier-protein] reductase (n-C16:1), EC 1.1.1.100
   3-oxo-cis-palm-9-eoyl-[acyl-carrier protein] + H+ + NADPH => (R)-3-hydroxy-cis-palm-9-eoyl-[acyl-carrier protein] + NADP+  (cytosol)
   Genes: fabG [WP_009124554_1] or HMPREF9446_RS06870 [WP_009124819_1] or HMPREF9446_RS06920 [WP_009124844_1] or HMPREF9446_RS10095 [WP_009125537_1] or HMPREF9446_RS06975 [WP_039968773_1]

37. 3-hydroxyacyl-[acyl-carrier-protein] dehydratase (n-C16:1), EC 4.2.1.61
   (R)-3-hydroxy-cis-palm-9-eoyl-[acyl-carrier protein] => H2O + Trans-3-cis-9-palmitoleoyl-[acyl-carrier protein]  (cytosol)

38. Enoyl-[acyl-carrier-protein] reductase (NADH) (n-C16:1), EC 1.3.1.9
   H+ + NADH + Trans-3-cis-9-palmitoleoyl-[acyl-carrier protein] => Cis-hexadec-9-enoyl-[acyl-carrier protein] (n-C16:1) + NAD+  (cytosol)
   Genes: HMPREF9446_RS08930 [WP_009125270_1] or HMPREF9446_RS16540 [WP_009126904_1]

39. 3-oxoacyl-[acyl-carrier-protein] synthase (n-C18:1), EC 2.3.1.179
   H+ + Cis-hexadec-9-enoyl-[acyl-carrier protein] (n-C16:1) + Malonyl-[acyl-carrier protein] => 3-oxo-cis-vacc-11-enoyl-[acyl-carrier protein] + Acyl carrier protein + CO2  (cytosol)
   Genes: HMPREF9446_RS09670 [WP_009125436_1] or fabF [WP_009126347_1]

40. 3-oxoacyl-[acyl-carrier-protein] reductase (n-C18:1), EC 1.1.1.100
   3-oxo-cis-vacc-11-enoyl-[acyl-carrier protein] + H+ + NADPH => (R)-3-hydroxy-cis-vacc-11-enoyl-[acyl-carrier protein] + NADP+  (cytosol)
   Genes: fabG [WP_009124554_1] or HMPREF9446_RS06870 [WP_009124819_1] or HMPREF9446_RS06920 [WP_009124844_1] or HMPREF9446_RS10095 [WP_009125537_1] or HMPREF9446_RS06975 [WP_039968773_1]

41. 3-hydroxyacyl-[acyl-carrier-protein] dehydratase (n-C18:1), EC 4.2.1.61
   (R)-3-hydroxy-cis-vacc-11-enoyl-[acyl-carrier protein] => H2O + Trans-3-cis-11-vacceoyl-[acyl-carrier protein]  (cytosol)

42. Enoyl-[acyl-carrier-protein] reductase (NADH) (n-C18:1), EC 1.3.1.9
   H+ + NADH + Trans-3-cis-11-vacceoyl-[acyl-carrier protein] => NAD+ + Cis-octadec-11-enoyl-[acyl-carrier protein] (n-C18:1)  (cytosol)
   Genes: HMPREF9446_RS08930 [WP_009125270_1] or HMPREF9446_RS16540 [WP_009126904_1]

43. Enoyl-[acyl-carrier-protein] reductase (NADPH) (n-C18:1), EC 1.3.1.10
   H+ + NADPH + Trans-3-cis-11-vacceoyl-[acyl-carrier protein] => NADP+ + Cis-octadec-11-enoyl-[acyl-carrier protein] (n-C18:1)  (cytosol)
   Genes: HMPREF9446_RS08930 [WP_009125270_1]

44. Acyl-[acyl-carrier-protein] synthetase  (n-C16:0), EC 6.2.1.20
   Acyl carrier protein + ATP + Hexadecanoate (n-C16:0) => AMP + Palmitoyl-ACP (n-C16:0ACP) + Diphosphate  (cytosol)
   Genes: HMPREF9446_RS02220 [WP_009123757_1]

45. Acyl-[acyl-carrier-protein] synthetase  (n-C16:1)
   Acyl carrier protein + ATP + Hexadecenoate (n-C16:1) => AMP + Cis-hexadec-9-enoyl-[acyl-carrier protein] (n-C16:1) + Diphosphate  (cytosol)
   Genes: HMPREF9446_RS02220 [WP_009123757_1]

46. Acyl-[acyl-carrier-protein] synthetase  (n-C18:1)
   Acyl carrier protein + ATP + Octadecenoate (n-C18:1) => AMP + Cis-octadec-11-enoyl-[acyl-carrier protein] (n-C18:1) + Diphosphate  (cytosol)
   Genes: HMPREF9446_RS02220 [WP_009123757_1]

47. Acyl-[acyl-carrier-protein] synthetase  (n-C18:0), EC 6.2.1.20
   Acyl carrier protein + ATP + Octadecanoate (n-C18:0) => AMP + Octadecanoyl-ACP (n-C18:0ACP) + Diphosphate  (cytosol)
   Genes: HMPREF9446_RS02220 [WP_009123757_1]

48. Acyl-[acyl-carrier-protein] synthetase  (n-C12:0), EC 6.2.1.
   Acyl carrier protein + ATP + Dodecanoate (n-C12:0) => AMP + Dodecanoyl-ACP (n-C12:0ACP) + Diphosphate  (cytosol)
   Genes: HMPREF9446_RS02220 [WP_009123757_1]

49. Acyl-[acyl-carrier-protein] synthetase  (n-C10:0), EC 6.2.1.20
   Acyl carrier protein + ATP + Decanoate (n-C10:0) => AMP + Decanoyl-ACP (n-C10:0ACP) + Diphosphate  (cytosol)
   Genes: HMPREF9446_RS02220 [WP_009123757_1]

50. Acyl-[acyl-carrier-protein] synthetase  (n-C8:0), EC 6.2.1.
   Acyl carrier protein + ATP + Octanoate (n-C8:0) => AMP + Octanoyl-ACP (n-C8:0ACP) + Diphosphate  (cytosol)
   Genes: HMPREF9446_RS02220 [WP_009123757_1]

51. Enoyl-[acyl-carrier-protein] reductase (NADPH) (n-C16:1), EC 1.3.1.10
   H+ + NADPH + Trans-3-cis-9-palmitoleoyl-[acyl-carrier protein] => Cis-hexadec-9-enoyl-[acyl-carrier protein] (n-C16:1) + NADP+  (cytosol)
   Genes: HMPREF9446_RS08930 [WP_009125270_1]

52. Enoyl-[acyl-carrier-protein] reductase (NADPH) (n-C16:0), EC 1.3.1.10
   H+ + NADPH + Trans-Hexadec-2-enoyl-[acyl-carrier protein] => NADP+ + Palmitoyl-ACP (n-C16:0ACP)  (cytosol)
   Genes: HMPREF9446_RS08930 [WP_009125270_1]

53. Enoyl-[acyl-carrier-protein] reductase (NADPH) (n-C14:0), EC 2.3.1.86
   H+ + NADPH + Trans-Tetradec-2-enoyl-[acyl-carrier protein] => Myristoyl-ACP (n-C14:0ACP) + NADP+  (cytosol)
   Genes: HMPREF9446_RS08930 [WP_009125270_1]

54. Enoyl-[acyl-carrier-protein] reductase (NADPH) (n-C12:0), EC 2.3.1.86
   H+ + NADPH + Trans-Dodec-2-enoyl-[acyl-carrier protein] => Dodecanoyl-ACP (n-C12:0ACP) + NADP+  (cytosol)
   Genes: HMPREF9446_RS08930 [WP_009125270_1]

55. Enoyl-[acyl-carrier-protein] reductase (NADPH) (n-C10:0), EC 2.3.1.86
   H+ + NADPH + Trans-Dec-2-enoyl-[acyl-carrier protein] => Decanoyl-ACP (n-C10:0ACP) + NADP+  (cytosol)
   Genes: HMPREF9446_RS08930 [WP_009125270_1]

56. Trans-2-decenoyl-ACP isomerase
   Trans-Dec-2-enoyl-[acyl-carrier protein] <=> Cis-dec-3-enoyl-[acyl-carrier protein] (n-C10:1)  (cytosol)

57. 3-oxoacyl-[acyl-carrier-protein] synthase (n-C12:1), EC 2.3.1.41
   Cis-dec-3-enoyl-[acyl-carrier protein] (n-C10:1) + H+ + Malonyl-[acyl-carrier protein] => 3-oxo-cis-dodec-5-enoyl-[acyl-carrier protein] + Acyl carrier protein + CO2  (cytosol)
   Genes: HMPREF9446_RS09670 [WP_009125436_1] or fabF [WP_009126347_1]

58. 3-oxoacyl-[acyl-carrier-protein] reductase (n-C12:1), EC 1.1.1.100
   3-oxo-cis-dodec-5-enoyl-[acyl-carrier protein] + H+ + NADPH => (R)-3-hydroxy-cis-dodec-5-enoyl-[acyl-carrier protein] + NADP+  (cytosol)
   Genes: fabG [WP_009124554_1] or HMPREF9446_RS06870 [WP_009124819_1] or HMPREF9446_RS06920 [WP_009124844_1] or HMPREF9446_RS10095 [WP_009125537_1] or HMPREF9446_RS06975 [WP_039968773_1]

59. 3-hydroxyacyl-[acyl-carrier-protein] dehydratase (n-C12:1), EC 4.2.1.61
   (R)-3-hydroxy-cis-dodec-5-enoyl-[acyl-carrier protein] => H2O + Trans-3-cis-5-dodecenoyl-[acyl-carrier protein]  (cytosol)

60. Enoyl-[acyl-carrier-protein] reductase (NADH) (n-C12:1), EC 1.3.1.9
   H+ + NADH + Trans-3-cis-5-dodecenoyl-[acyl-carrier protein] => Cis-dodec-5-enoyl-[acyl-carrier protein] (n-C12:1) + NAD+  (cytosol)
   Genes: HMPREF9446_RS08930 [WP_009125270_1] or HMPREF9446_RS16540 [WP_009126904_1]

61. 3-oxoacyl-[acyl-carrier-protein] synthase (n-C14:1), EC 2.3.1.41
   Cis-dodec-5-enoyl-[acyl-carrier protein] (n-C12:1) + H+ + Malonyl-[acyl-carrier protein] => 3-oxo-cis-myristol-7-eoyl-[acyl-carrier protein] + Acyl carrier protein + CO2  (cytosol)
   Genes: HMPREF9446_RS09670 [WP_009125436_1] or fabF [WP_009126347_1]

62. 3-oxoacyl-[acyl-carrier-protein] reductase (n-C14:1), EC 1.1.1.100
   3-oxo-cis-myristol-7-eoyl-[acyl-carrier protein] + H+ + NADPH => (R)-3-hydroxy-cis-myristol-7-eoyl-[acyl-carrier protein] + NADP+  (cytosol)
   Genes: fabG [WP_009124554_1] or HMPREF9446_RS06870 [WP_009124819_1] or HMPREF9446_RS06920 [WP_009124844_1] or HMPREF9446_RS10095 [WP_009125537_1] or HMPREF9446_RS06975 [WP_039968773_1]

63. 3-hydroxyacyl-[acyl-carrier-protein] dehydratase (n-C14:1), EC 4.2.1.61
   (R)-3-hydroxy-cis-myristol-7-eoyl-[acyl-carrier protein] => H2O + Trans-3-cis-7-myristoleoyl-[acyl-carrier protein]  (cytosol)

64. Enoyl-[acyl-carrier-protein] reductase (NADH) (n-C14:1), EC 1.3.1.9
   H+ + NADH + Trans-3-cis-7-myristoleoyl-[acyl-carrier protein] => NAD+ + Cis-tetradec-7-enoyl-[acyl-carrier protein] (n-C14:1)  (cytosol)
   Genes: HMPREF9446_RS08930 [WP_009125270_1] or HMPREF9446_RS16540 [WP_009126904_1]

65. Enoyl-[acyl-carrier-protein] reductase (NADPH) (n-C14:1), EC 1.3.1.10
   H+ + NADPH + Trans-3-cis-7-myristoleoyl-[acyl-carrier protein] => NADP+ + Cis-tetradec-7-enoyl-[acyl-carrier protein] (n-C14:1)  (cytosol)
   Genes: HMPREF9446_RS08930 [WP_009125270_1]

66. Enoyl-[acyl-carrier-protein] reductase (NADPH) (n-C12:1), EC 1.3.1.10
   H+ + NADPH + Trans-3-cis-5-dodecenoyl-[acyl-carrier protein] => Cis-dodec-5-enoyl-[acyl-carrier protein] (n-C12:1) + NADP+  (cytosol)
   Genes: HMPREF9446_RS08930 [WP_009125270_1]

67. Enoyl-[acyl-carrier-protein] reductase (NADPH) (n-C8:0), EC 2.3.1.86
   H+ + NADPH + Trans-Oct-2-enoyl-[acyl-carrier protein] => NADP+ + Octanoyl-ACP (n-C8:0ACP)  (cytosol)
   Genes: HMPREF9446_RS08930 [WP_009125270_1]

68. Enoyl-[acyl-carrier-protein] reductase (NADPH) (n-C6:0), EC 2.3.1.86
   H+ + NADPH + Trans-Hex-2-enoyl-[acyl-carrier protein] => Hexanoyl-ACP (n-C6:0ACP) + NADP+  (cytosol)
   Genes: HMPREF9446_RS08930 [WP_009125270_1]

69. Enoyl-[acyl-carrier-protein] reductase (NADPH) (n-C4:0), EC 2.3.1.86
   But-2-enoyl-[acyl-carrier protein] + H+ + NADPH => Butyryl-ACP (n-C4:0ACP) + NADP+  (cytosol)
   Genes: HMPREF9446_RS08930 [WP_009125270_1]

70. D-alanine-D-alanine ligase (reversible), EC 6.3.2.4
   2 D-Alanine + ATP <=> ADP + D-Alanyl-D-alanine + H+ + Phosphate  (cytosol)
   Genes: HMPREF9446_RS14845 [WP_009126545_1]

71. UDP-N-acetylmuramoyl-L-alanyl-D-glutamyl-meso-2,6-diaminopimeloyl-D-alanyl-D-alanine synthetase, EC 6.3.2.10
   D-Alanyl-D-alanine + ATP + UDP-N-acetylmuramoyl-L-alanyl-D-gamma-glutamyl-meso-2,6-diaminopimelate => ADP + H+ + Phosphate + UDP-N-acetylmuramoyl-L-alanyl-D-glutamyl-meso-2,6-diaminopimeloyl-D-alanyl-D-alanine  (cytosol)
   Genes: HMPREF9446_RS14725 [WP_009126520_1]

72. Phospho-N-acetylmuramoyl-pentapeptide-transferase (meso-2,6-diaminopimelate), EC 2.7.8.13
   Undecaprenyl phosphate + UDP-N-acetylmuramoyl-L-alanyl-D-glutamyl-meso-2,6-diaminopimeloyl-D-alanyl-D-alanine => Undecaprenyl-diphospho-N-acetylmuramoyl-L-alanyl-D-glutamyl-meso-2,6-diaminopimeloyl-D-alanyl-D-alanine + UMP  (cytosol)
   Genes: mraY [WP_009126439_1]

73. UDP-N-acetylglucosamine-N-acetylmuramyl-(pentapeptide)pyrophosphoryl-undecaprenol N-acetylglucosamine transferase, EC 2.4.1.227
   UDP-N-acetyl-D-glucosamine + Undecaprenyl-diphospho-N-acetylmuramoyl-L-alanyl-D-glutamyl-meso-2,6-diaminopimeloyl-D-alanyl-D-alanine => H+ + Undecaprenyl-diphospho-N-acetylmuramoyl-(N-acetylglucosamine)-L-ala-D-glu-meso-2,6-diaminopimeloyl-D-ala-D-ala + UDP  (cytosol)
   Genes: WP_009126436.1

74. Fatty-acid-CoA ligase (decanoate transport via vectoral Co-A coupling)
   ATP [cytosol] + CoA [cytosol] + Decanoate (n-C10:0) [periplasm] + H+ [periplasm] => AMP [cytosol] + Decanoyl-CoA (n-C10:0CoA) [cytosol] + H+ [cytosol] + Diphosphate [cytosol]
   Genes: HMPREF9446_RS02220 [WP_009123757_1] or WP_087943556.1

75. Fatty-acid-CoA thioesterase (decanoate), EC 3.1.2.2
   Decanoyl-CoA (n-C10:0CoA) + H2O => CoA + Decanoate (n-C10:0) + H+  (cytosol)

76. Fatty-acid-CoA ligase (dodecanoate transport via vectoral Co-A coupling)
   ATP [cytosol] + CoA [cytosol] + Dodecanoate (n-C12:0) [periplasm] + H+ [periplasm] => AMP [cytosol] + Dodecanoyl-CoA (n-C12:0CoA) [cytosol] + H+ [cytosol] + Diphosphate [cytosol]
   Genes: HMPREF9446_RS02220 [WP_009123757_1] or WP_087943556.1

77. Fatty-acid-CoA thioesterase (dodecanoate), EC 3.1.2.2
   Dodecanoyl-CoA (n-C12:0CoA) + H2O => CoA + Dodecanoate (n-C12:0) + H+  (cytosol)

78. Fatty-acid-CoA ligase (tetradecanoate transport via vectoral Co-A coupling)
   ATP [cytosol] + CoA [cytosol] + H+ [periplasm] + Tetradecanoate (n-C14:0) [periplasm] => AMP [cytosol] + H+ [cytosol] + Diphosphate [cytosol] + Tetradecanoyl-CoA (n-C14:0CoA) [cytosol]
   Genes: HMPREF9446_RS02220 [WP_009123757_1] or WP_087943556.1

79. Fatty-acid-CoA thioesterase (tetradecanoate), EC 3.1.2.2
   H2O + Tetradecanoyl-CoA (n-C14:0CoA) => CoA + H+ + Tetradecanoate (n-C14:0)  (cytosol)

80. Fatty-acid-CoA ligase (tetradecenoate transport via vectoral Co-A coupling)
   ATP [cytosol] + CoA [cytosol] + H+ [periplasm] + Tetradecenoate (n-C14:1) [periplasm] => AMP [cytosol] + H+ [cytosol] + Diphosphate [cytosol] + Tetradecenoyl-CoA (n-C14:1CoA) [cytosol]
   Genes: HMPREF9446_RS02220 [WP_009123757_1] or WP_087943556.1

81. Fatty-acid-CoA thioesterase (tetradecenoate)
   H2O + Tetradecenoyl-CoA (n-C14:1CoA) => CoA + H+ + Tetradecenoate (n-C14:1)  (cytosol)

82. Fatty-acid-CoA ligase (hexadecanoate transport via vectoral Co-A coupling)
   ATP [cytosol] + CoA [cytosol] + H+ [periplasm] + Hexadecanoate (n-C16:0) [periplasm] => AMP [cytosol] + H+ [cytosol] + Palmitoyl-CoA (n-C16:0CoA) [cytosol] + Diphosphate [cytosol]
   Genes: HMPREF9446_RS02220 [WP_009123757_1] or WP_087943556.1

83. Fatty-acid-CoA thioesterase (hexadecanoate), EC 3.1.2.22
   H2O + Palmitoyl-CoA (n-C16:0CoA) => CoA + H+ + Hexadecanoate (n-C16:0)  (cytosol)

84. Fatty-acid-CoA ligase (hexadecenoate transport via vectoral Co-A coupling)
   ATP [cytosol] + CoA [cytosol] + H+ [periplasm] + Hexadecenoate (n-C16:1) [periplasm] => AMP [cytosol] + H+ [cytosol] + Hexadecenoyl-CoA (n-C16:1CoA) [cytosol] + Diphosphate [cytosol]
   Genes: HMPREF9446_RS02220 [WP_009123757_1] or WP_087943556.1

85. Fatty-acid-CoA thioesterase (hexadecenoate)
   H2O + Hexadecenoyl-CoA (n-C16:1CoA) => CoA + H+ + Hexadecenoate (n-C16:1)  (cytosol)

86. Fatty-acid-CoA ligase (octadecanoate transport via vectoral Co-A coupling)
   ATP [cytosol] + CoA [cytosol] + H+ [periplasm] + Octadecanoate (n-C18:0) [periplasm] => AMP [cytosol] + H+ [cytosol] + Diphosphate [cytosol] + Stearoyl-CoA (n-C18:0CoA) [cytosol]
   Genes: HMPREF9446_RS02220 [WP_009123757_1] or WP_087943556.1

87. Fatty-acid-CoA thioesterase (octadecanoate), EC 3.1.2.2
   H2O + Stearoyl-CoA (n-C18:0CoA) => CoA + H+ + Octadecanoate (n-C18:0)  (cytosol)

88. Fatty-acid-CoA ligase (octadecenoate transport via vectoral Co-A coupling)
   ATP [cytosol] + CoA [cytosol] + H+ [periplasm] + Octadecenoate (n-C18:1) [periplasm] => AMP [cytosol] + H+ [cytosol] + Octadecenoyl-CoA (n-C18:1CoA) [cytosol] + Diphosphate [cytosol]
   Genes: HMPREF9446_RS02220 [WP_009123757_1] or WP_087943556.1

89. Fatty-acid-CoA thioesterase (octadecenoate)
   H2O + Octadecenoyl-CoA (n-C18:1CoA) => CoA + H+ + Octadecenoate (n-C18:1)  (cytosol)

90. Fatty-acid-CoA ligase (hexanoate transport via vectoral Co-A coupling)
   ATP [cytosol] + CoA [cytosol] + H+ [periplasm] + Hexanoate (n-C6:0) [periplasm] => AMP [cytosol] + H+ [cytosol] + Hexanoyl-CoA (n-C6:0CoA) [cytosol] + Diphosphate [cytosol]
   Genes: HMPREF9446_RS02220 [WP_009123757_1] or WP_087943556.1

91. Fatty-acid-CoA thioesterase (hexanoate)
   H2O + Hexanoyl-CoA (n-C6:0CoA) => CoA + H+ + Hexanoate (n-C6:0)  (cytosol)

92. Fatty-acid-CoA ligase (octanoate transport via vectoral Co-A coupling)
   ATP [cytosol] + CoA [cytosol] + H+ [periplasm] + Octanoate (n-C8:0) [periplasm] => AMP [cytosol] + H+ [cytosol] + Octanoyl-CoA (n-C8:0CoA) [cytosol] + Diphosphate [cytosol]
   Genes: HMPREF9446_RS02220 [WP_009123757_1] or WP_087943556.1

93. Fatty-acid-CoA thioesterase (octanoate)
   H2O + Octanoyl-CoA (n-C8:0CoA) => CoA + H+ + Octanoate (n-C8:0)  (cytosol)

94. Glucosamine-1-phosphate N-acetyltransferase, EC 2.3.1.157
   Acetyl-CoA + D-Glucosamine 1-phosphate => N-Acetyl-D-glucosamine 1-phosphate + CoA + H+  (cytosol)
   Genes: HMPREF9446_RS16020 [WP_009126788_1]

95. UDP-N-acetylglucosamine diphosphorylase, EC 2.7.7.23
   N-Acetyl-D-glucosamine 1-phosphate + H+ + UTP => Diphosphate + UDP-N-acetyl-D-glucosamine  (cytosol)
   Genes: HMPREF9446_RS16020 [WP_009126788_1]

96. UDP-N-acetylglucosamine 1-carboxyvinyltransferase, EC 2.5.1.7
   Phosphoenolpyruvate + UDP-N-acetyl-D-glucosamine => Phosphate + UDP-N-acetyl-3-O-(1-carboxyvinyl)-D-glucosamine  (cytosol)
   Genes: murA [WP_009124486_1]

97. UDP-N-acetylenolpyruvoylglucosamine reductase, EC 1.3.1.98
   H+ + NADPH + UDP-N-acetyl-3-O-(1-carboxyvinyl)-D-glucosamine => NADP+ + UDP-N-acetylmuramate  (cytosol)
   Genes: murB [WP_009124187_1]

98. UDP-N-acetylmuramoyl-L-alanine synthetase, EC 6.3.2.8
   L-Alanine + ATP + UDP-N-acetylmuramate => ADP + H+ + Phosphate + UDP-N-acetylmuramoyl-L-alanine  (cytosol)
   Genes: murC [WP_009126435_1]

99. UDP-N-acetylmuramoyl-L-alanyl-D-glutamate synthetase, EC 6.3.2.9
   ATP + D-Glutamate + UDP-N-acetylmuramoyl-L-alanine => ADP + H+ + Phosphate + UDP-N-acetylmuramoyl-L-alanyl-D-glutamate  (cytosol)
   Genes: murD [WP_009126438_1]

100. UDP-N-acetylmuramoyl-L-alanyl-D-glutamyl-meso-2,6-diaminopimelate synthetase, EC 6.3.2.13
   Meso-2,6-Diaminoheptanedioate + ATP + UDP-N-acetylmuramoyl-L-alanyl-D-glutamate => ADP + H+ + Phosphate + UDP-N-acetylmuramoyl-L-alanyl-D-gamma-glutamyl-meso-2,6-diaminopimelate  (cytosol)
   Genes: HMPREF9446_RS14365 [WP_009126440_1]

101. Glutamine-fructose-6-phosphate transaminase, EC 2.6.1.16
   D-Fructose 6-phosphate + L-Glutamine => D-Glucosamine 6-phosphate + L-Glutamate  (cytosol)
   Genes: WP_080594785.1

102. Glutamate racemase, EC 5.1.1.3
   D-Glutamate <=> L-Glutamate  (cytosol)
   Genes: murI [WP_009126554_1]

103. Mannose-1-phosphate guanylyltransferase (GDP), EC 2.7.7.22
   GDP + H+ + D-Mannose 1-phosphate => GDP-D-mannose + Phosphate  (cytosol)
   Genes: HMPREF9446_RS01545 [WP_009123680_1] or HMPREF9446_RS10495 [WP_009125621_1]

104. GDP-mannose mannosyl hydrolase
   GDP-D-mannose + H2O => GDP + H+ + D-Mannose  (cytosol)

105. Myo-inositol 1-phosphatase, EC 3.1.3.25
   H2O + 1D-myo-Inositol 1-phosphate => Myo-Inositol + Phosphate  (cytosol)
   Genes: HMPREF9446_RS13240 [WP_009126201_1]

106. DTDP-4-dehydrorhamnose reductase, EC 1.1.1.133
   DTDP-4-dehydro-6-deoxy-L-mannose + H+ + NADPH => DTDP-L-rhamnose + NADP+  (cytosol)
   Genes: rfbD [WP_009123518_1] or HMPREF9446_RS10955 [WP_009125719_1]

107. Undecaprenyl-diphosphatase
   H2O + Undecaprenyl diphosphate => H+ + Phosphate + Undecaprenyl phosphate  (cytosol)
   Genes: HMPREF9446_RS03910 [WP_009124116_1] or HMPREF9446_RS11525 [WP_009125842_1]

108. Undecaprenyl-diphosphatase (periplasm)
   H2O + Undecaprenyl diphosphate => H+ + Phosphate + Undecaprenyl phosphate  (extracellular space)
   Genes: HMPREF9446_RS11525 [WP_009125842_1]

109. UDPglucose 6-dehydrogenase, EC 1.1.1.22
   H2O + 2 NAD+ + UDPglucose => 3 H+ + 2 NADH + UDP-D-glucuronate  (cytosol)
   Genes: HMPREF9446_RS10215 [WP_009125562_1]

Subsystem: Cell Envelope Biosynthesis